One subsystem of SRR9222274.asm1 (Gibbons-Lab/2021_microbiome_course_data), a genome-scale metabolic model of an organism or community that the file does not name: 6 reactions and 2 genes.
The model file names no subsystems; reactions are grouped by the subsystem or pathway that their identifiers have in BiGG, VMH, KEGG or MetaCyc, so a group may be only a fragment of its pathway.

- 2-C-methyl-D-erythritol 2,4-cyclodiphosphate + 2 Reduced ferredoxin -> 2 Oxidized ferredoxin + H2O + Hmbpp c in the cytosol. HMEDS, encoded by k141_69_30.
- 2 H+ + Hmbpp c + NADH -> H2O + Isopentenyl diphosphate + NAD+ in the cytosol. HMEDR, no gene assigned.
- Farnesyl diphosphate + 7 Isopentenyl diphosphate -> All trans Decaprenyl diphosphate + 7 Diphosphate in the cytosol. Decaprenyl synthase (EC 2.5.1.91), encoded by k141_69_26.
- All trans Decaprenyl diphosphate + Isopentenyl diphosphate + H+ -> Diphosphate + Undecaprenyl diphosphate in the cytosol. Undecaprenyl-diphosphate synthase, encoded by k141_69_26.
- Geranylgeranyl diphosphate + 7 Isopentenyl diphosphate + H+ -> 7 Diphosphate + Undecaprenyl diphosphate in the cytosol. IPDPUDCT, encoded by k141_69_26.
- 2-C-methyl-D-erythritol 2,4-cyclodiphosphate + H+ -> 1-hydroxy-2-methyl-2-(E)-butenyl 4-diphosphate + H2O in the cytosol. 2C-methyl-D-erythritol 2,4 cyclodiphosphate dehydratase, encoded by k141_69_30.

Genes: k141_69_26, k141_69_30

Subsystem: Polyprenyl Metabolism